Pathway: Sulfur metabolism - Enterobacter sp. 638
KEGG pathway ent00920
Organism: Enterobacter sp. 638 (Prokaryotes > Bacteria > Enterobacteria > Enterobacter)
The steps and any description are KEGG's general ones. This genome's genes are matched to them by orthology.
Class: Metabolism > Energy metabolism

Sulfur is an essential element for life and the metabolism of organic sulfur compounds plays an important role in the global sulfur cycle. Sulfur occurs in various oxidation states ranging from +6 in sulfate to -2 in sulfide (H2S). Sulfate reduction can occur in both an energy consuming assimilatory pathway and an energy producing dissimilatory pathway. The assimilatory pathway, which is found in a wide range of organisms, produces reduced sulfur compounds for the biosynthesis of S-containing amino acids and does not lead to direct excretion of sulfide. In the dissimilatory pathway, which is restricted to obligatory anaerobic bacterial and archaeal lineages, sulfate (or sulfur) is the terminal electron acceptor of the respiratory chain producing large quantities of inorganic sulfide. Both pathways start from the activation of sulfate by reaction with ATP to form adenylyl sulfate (APS). In the assimilatory pathway APS is converted to 3'-phosphoadenylyl sulfate (PAPS) and then reduced to sulfite, and sulfite is further reduced to sulfide by the assimilatory sulfite reductase. In the dissimilatory pathway APS is directly reduced to sulfite, and sulfite is further reduced to sulfide by the dissimilatory sulfite reductase. The capacity for oxidation of sulfur is quite widespread among bacteria and archaea, comprising phototrophs and chemolithoautotrophs. The SOX (sulfur-oxidation) system is a well-known sulfur oxidation pathway and is found in both photosynthetic and non-photosynthetic sulfur-oxidizing bacteria. Green sulfur bacteria and purple sulfur bacteria carry out anoxygenic photosynthesis with reduced sulfur compounds such as sulfide and elemental sulfur, as well as thiosulfate (in some species with the SOX system), as the electron donor for photoautotrophic growth. In some chemolithoautotrophic sulfur oxidizers (such as Thiobacillus denitrificans), it has been suggested that dissimilatory sulfur reduction enzymes operate in the reverse direction, forming a sulfur oxidation pathway from sulfite to APS and then to sulfate.

Assimilatory sulfate reduction, sulfate => H2S (module M00176, complete in this genome):
(1) Sulfate <=> Adenylyl sulfate. ATP + Sulfate <=> Diphosphate + Adenylyl sulfate (R00529, EC 2.7.7.4). Catalysed by sulfate adenylyltransferase subunit 1: Ent638_3222; sulfate adenylyltransferase subunit 2: Ent638_3223.
(2) Adenylyl sulfate => 3'-Phosphoadenylyl sulfate. ATP + Adenylyl sulfate <=> ADP + 3'-Phosphoadenylyl sulfate (R00509, EC 2.7.1.25). Catalysed by adenylylsulfate kinase: Ent638_3221.
(3) 3'-Phosphoadenylyl sulfate => Sulfite. Thioredoxin + 3'-Phosphoadenylyl sulfate <=> Thioredoxin disulfide + Sulfite + Adenosine 3',5'-bisphosphate (R02021, EC 1.8.4.8). Catalysed by phosphoadenosine phosphosulfate reductase: Ent638_3225.
(4) Sulfite <=> Hydrogen sulfide. Hydrogen sulfide + 3 NADP+ + 3 H2O <=> Sulfite + 3 NADPH + 3 H+ (R00858, EC 1.8.1.2). Catalysed by sulfite reductase (NADPH) flavoprotein alpha-component: Ent638_3227; sulfite reductase (NADPH) hemoprotein beta-component: Ent638_3226.

Cysteine biosynthesis, serine => cysteine (module M00021, complete in this genome):
(1) L-Serine => O-Acetyl-L-serine. L-Serine + Acetyl-CoA <=> O-Acetyl-L-serine + CoA (R00586, EC 2.3.1.30). Catalysed by serine O-acetyltransferase: Ent638_0128.
(2) O-Acetyl-L-serine + Hydrogen sulfide => L-Cysteine. O-Acetyl-L-serine + Hydrogen sulfide <=> L-Cysteine + Acetate (R00897, EC 2.5.1.47). Catalysed by cysteine synthase: Ent638_2942, Ent638_0914.

Further reactions:
- 3'-Phosphoadenylyl sulfate => Adenylyl sulfate. 3'-Phosphoadenylyl sulfate + H2O <=> Adenylyl sulfate + Orthophosphate (R00508, EC 3.1.3.7). Catalysed by 3'(2'), 5'-bisphosphate nucleotidase: Ent638_0393.
- O-Succinyl-L-homoserine + Hydrogen sulfide => Succinate + L-Homocysteine. O-Succinyl-L-homoserine + Hydrogen sulfide <=> L-Homocysteine + Succinate (R01288, EC 2.5.1.48). Catalysed by cystathionine gamma-synthase: Ent638_4035.
- Dimethyl sulfoxide => Dimethyl sulfide. Dimethyl sulfide + Menaquinone + H2O <=> Dimethyl sulfoxide + Menaquinol (R09501, EC 1.8.5.3). Catalysed by anaerobic dimethyl sulfoxide reductase subunit A: Ent638_1418; anaerobic dimethyl sulfoxide reductase subunit B: Ent638_1419; anaerobic dimethyl sulfoxide reductase subunit C: Ent638_1420.
- Thiosulfate => Sulfite. Thiosulfate + Cyanide ion <=> Sulfite + Thiocyanate (R01931, EC 2.8.1.1). Catalysed by thiosulfate/3-mercaptopyruvate sulfurtransferase: Ent638_3017; thiosulfate sulfurtransferase: Ent638_3834.
- L-Homoserine => O-Succinyl-L-homoserine. Succinyl-CoA + L-Homoserine <=> CoA + O-Succinyl-L-homoserine (R01777, EC 2.3.1.46). Catalysed by homoserine O-succinyltransferase/O-acetyltransferase: Ent638_0217.
- Taurine => Sulfite. Taurine + 2-Oxoglutarate + Oxygen <=> Sulfite + Aminoacetaldehyde + Succinate + CO2 (R05320, EC 1.14.11.17). Catalysed by taurine dioxygenase: Ent638_0841.
- Alkanesulfonate => Sulfite. Alkanesulfonate + Reduced FMN + Oxygen <=> Aldehyde + FMN + Sulfite + H2O (R07210, EC 1.14.14.5). Catalysed by FMN reductase: Ent638_1456; alkanesulfonate monooxygenase: Ent638_1454.
- Methanesulfonic acid => Sulfite. Methanesulfonic acid + Reduced FMN + Oxygen <=> FMN + Sulfite + H2O + Formaldehyde (R10206, EC 1.14.14.34, 1.14.14.5). Catalysed by FMN reductase: Ent638_1456; alkanesulfonate monooxygenase: Ent638_1454.

Other genes on the map:
- Ent638_2951: sulfate ABC transporter, periplasmic sulfate-binding protein [K02048]
- Ent638_4055: sulfate ABC transporter, periplasmic sulfate-binding protein [K23163]
- Ent638_2950: sulfate ABC transporter, inner membrane subunit [K02046]
- Ent638_2949: sulfate ABC transporter, inner membrane subunit [K02047]
- Ent638_2948: sulfate ABC transporter, ATPase subunit [K02045; EC 7.3.2.3]
- Ent638_0838: taurine ABC transporter, periplasmic binding protein [K15551]
- Ent638_0840: binding-protein-dependent transport systems inner membrane component [K15552]
- Ent638_0839: ABC transporter related protein [K10831; EC 7.6.2.7]
- Ent638_1455: aliphatic sulfonates family ABC transporter, periplasmic ligand-binding protein [K15553]
- Ent638_1453: binding-protein-dependent transport systems inner membrane component [K15554]
- Ent638_1452: ABC transporter related protein [K15555; EC 7.6.2.14]

Modules complete in this genome:
- Cysteine biosynthesis, serine => cysteine (M00021)
- Assimilatory sulfate reduction, sulfate => H2S (M00176)
